# beta-Lactam resistance - Xanthomonas citri subsp. citri UI6
KEGG pathway xcj01501
Organism: Xanthomonas citri subsp. citri UI6 (Prokaryotes > Bacteria > other Gammaproteobacteria > Xanthomonas)
The steps and any description are KEGG's general ones. This genome's genes are matched to them by orthology.
Class: Human Diseases > Drug resistance: antimicrobial

## Interactions and regulation (reference wiring, genes placed by orthology)
  Key: -> activation, -| inhibition, => induced expression, =| repressed expression, --- binding, -+- dissociation, ..> indirect effect, -/- lost interaction, ... state change.
  UDPMurNAc(oyl-L-Ala-D-gamma-Glu-L-Lys-D-Ala-D-Ala) -| J158_03324 [ampR]
  J158_03324 [ampR] =| J158_03223 [ampC]
  J158_01474 [nagZ] -| J158_03526 [blaI] (indirect effect)
  J158_03526 [blaI] =| J158_03323 [penP]
  J158_03223 [ampC] -| beta-Lactam antibiotics
  beta-Lactam antibiotics -| J158_03549 [mrcA]; J158_00777 [mrdA]; J158_00896 [ftsI]; the complex of J158_02213 [acrB] group (J158_02213 [acrB], J158_02664 [acrB], J158_03013 [acrB], J158_03490 [acrB]) + J158_02212 [acrA] group (J158_02212 [acrA], J158_02663 [acrA], J158_03014 [acrA], J158_03491 [acrA]) + J158_03626 [tolC]/J158_01587 [oprM]/J158_03012 [oprM]
  beta-Lactam antibiotics -> J158_04056 [ampG] (indirect effect)
  beta-Lactam antibiotics -> J158_00181 [blaR1]/J158_03525 [blaR1]
  J158_00181 [blaR1]/J158_03525 [blaR1] -| J158_03526 [blaI]
  J158_04056 [ampG] -> J158_01474 [nagZ] (indirect effect)
  J158_01474 [nagZ] -| J158_03324 [ampR] (indirect effect)
  J158_03323 [penP] -| beta-Lactam antibiotics

## Genes
  J158_04056: Na+/melibiose symporter [K08218]
  J158_01474: Beta-glucosidase-related glycosidase [K01207; EC 3.2.1.52]
  J158_03324: Transcriptional regulator [K17850]
  J158_03223: Beta-lactamase class C-like penicillin binding protein [K01467; EC 3.5.2.6]
  J158_00181: Antirepressor regulating drug resistance, predicted signal transduction N-terminal membrane component [K02172]
  J158_03525: TonB family C-terminal domain [K02172]
  J158_03526: putative transcriptional regulator [K02171]
  J158_03323: Beta-lactamase class A [K17836; EC 3.5.2.6]
  J158_02212: RND family efflux transporter, MFP subunit [K03585]
  J158_02663: RND family efflux transporter, MFP subunit [K03585]
  J158_03014: RND family efflux transporter, MFP subunit [K03585]
  J158_03491: RND family efflux transporter, MFP subunit [K03585]
  J158_02213: Cation/multidrug efflux pump [K18138]
  J158_02664: The (Largely Gram-negative Bacterial) Hydrophobe/Amphiphile Efflux-1 (HAE1) Family [K18138]
  J158_03013: The (Largely Gram-negative Bacterial) Hydrophobe/Amphiphile Efflux-1 (HAE1) Family [K18138]
  J158_03490: Cation/multidrug efflux pump [K18138]
  J158_01587: efflux transporter, outer membrane factor (OMF) lipoprotein, NodT family [K18139]
  J158_03012: efflux transporter, outer membrane factor (OMF) lipoprotein, NodT family [K18139]
  J158_03626: type I secretion outer membrane protein, TolC family [K12340]
  J158_03549: penicillin-binding protein, 1A family [K05366; EC 2.4.99.28, 3.4.16.4]
  J158_00777: peptidoglycan glycosyltransferase [K05515; EC 3.4.16.4]
  J158_00896: peptidoglycan synthetase FtsI [K03587; EC 3.4.16.4]

## Modules complete in this genome
  beta-Lactam resistance, Bla system (M00627)
